Ruminococcus gnavus ATCC 29149 (cgj-tang/MAMBO_MCMC_run): Nucleotide interconversion
Organism: Mediterraneibacter gnavus ATCC 29149
11 reactions and 10 genes.
The model file names no subsystems; reactions are grouped by the subsystem or pathway that their identifiers have in BiGG, VMH, KEGG or MetaCyc, so a group may be only a fragment of its pathway.

1. adenylate kinase (dTTP) (ADK10)
   AMP + dTTP ⇌ ADP + dTDP  (cytosol)
   Genes: 411470.6.peg.2325 [g60]

2. adenylate kinase (dUTP) (ADK11)
   AMP + dUTP ⇌ ADP + dUDP  (cytosol)
   Genes: 411470.6.peg.2325 [g60]

3. ATP:dUMP phosphotransferase (URIDK3), EC 3.2.1.18
   ATP + dUMP ⇌ ADP + dUDP  (cytosol)
   Genes: 0000000.0.peg.3153 [g644]

4. adenylate kinase (CTP) (ADK5)
   AMP + CTP ⇌ ADP + CDP  (cytosol)
   Genes: 411470.6.peg.2325 [g60]

5. adenylate kinase (dATP) (ADK7)
   AMP + dATP ⇌ ADP + dADP  (cytosol)
   Genes: 411470.6.peg.2325 [g60]

6. ATP:AMP phosphotransferase Purine metabolism EC:2.7.4.11 (r0345)
   ATP + dAMP(2-) ⇌ ADP + dADP  (cytosol)
   Genes: 0000000.0.peg.2325 [g61]

7. adenylate kinase (dCTP) (ADK8)
   AMP + dCTP ⇌ ADP + dCDP  (cytosol)
   Genes: 411470.6.peg.2325 [g60]

8. adenylate kinase (dGTP) (ADK9)
   AMP + dGTP ⇌ ADP + dGDP  (cytosol)
   Genes: 411470.6.peg.2325 [g60]

9. ITPcytidine 5-phosphotransferase (CYTDK3), EC 2.7.4.14
   Cytidine + ITP(3-) → CMP + proton + IDP(3-)  (cytosol)
   Genes: 0000000.0.peg.1091 [g199] or 0000000.0.peg.1674 [g200] or 0000000.0.peg.2172 [g201] or 0000000.0.peg.281 [g202] or 0000000.0.peg.3144 [g203]

10. UTPcytidine 5-phosphotransferase (CYTDK4), EC 2.7.1.48
   Cytidine + UTP → CMP + proton + UDP  (cytosol)
   Genes: 0000000.0.peg.1868 [g197] or 0000000.0.peg.507 [g198]

11. Uridine triphosphate:AMP phosphotransferase (UTPATPT), EC 2.7.4.10
   AMP + UTP ⇌ ADP + UDP  (cytosol)
   Genes: 411470.6.peg.2325 [g60]

Genes: 411470.6.peg.2325, 0000000.0.peg.1091, 0000000.0.peg.1674, 0000000.0.peg.2172, 0000000.0.peg.281, 0000000.0.peg.3144, 0000000.0.peg.1868, 0000000.0.peg.507, 0000000.0.peg.3153, 0000000.0.peg.2325